One subsystem of AGORA2 Enterococcus faecalis TX0645, a genome-scale metabolic model of Enterococcus faecalis TX0645, version 2.01: 23 reactions and 30 genes.

reaction | equation | compartment | EC | gene rule | PMID
5aizc decarboxylase | 5-amino-1-(5-phospho-D-ribosyl)imidazole-4-carboxylate + H+ => 5-amino-1-(5-phospho-D-ribosyl)imidazole + CO2 | cytosol | 4.1.1.21 | (HMPREF9513_RS08915 and (HMPREF9513_RS08920 or HMPREF9513_RS12975)) or (HMPREF9513_RS08920 or HMPREF9513_RS12975) or HMPREF9513_RS08915 or WP_002355450.1 | -
5-Hydroxyisourate amidohydrolase | 5-Hydroxyisourate + H2O <=> 5-Hydroxy-2-oxo-4-ureido-2,5-dihydro-1H-imidazole-5-carboxylate + H+ | cytosol | - | HMPREF9513_RS09245 or WP_002364044.1 | -
2-oxo-4-hydroxy-4-carboxy-5-ureidoimidazoline decarboxylase | 5-Hydroxy-2-oxo-4-ureido-2,5-dihydro-1H-imidazole-5-carboxylate + H+ => Allantoin + CO2 | cytosol | 4.1.1.97 | WP_002388895.1 | -
allantoinase | Allantoin + H2O => allantoate + H+ | cytosol | 3.5.2.5 | HMPREF9513_RS08415 | -
Adenosine Deaminase | Adenosine + H2O + H+ => Inosine + Ammonium | cytosol | 3.5.4.4 | HMPREF9513_RS16845 or WP_002356163.1 | -
Purine-Nucleoside Phosphorylase (Inosine) | Inosine + phosphate <=> Hypoxanthine + alpha-D-Ribose 1-phosphate | cytosol | 2.4.2.1, 2.4.2.15 | (HMPREF9513_RS16905 or HMPREF9513_RS16910) or (WP_002356180.1 or WP_002359338.1) | -
Purine-Nucleoside Phosphorylase (Deoxyinosine) | Deoxyinosine + phosphate <=> 2-Deoxy-D-ribose 1-phosphate + Hypoxanthine | cytosol | 2.4.2.1, 2.4.2.4 | (HMPREF9513_RS16910 or HMPREF9513_RS16905) or (WP_002356180.1 or WP_002359338.1) | -
Purine-Nucleoside Phosphorylase (Deoxyadenosine) | 2-deoxyadenosine + phosphate <=> 2-Deoxy-D-ribose 1-phosphate + Adenine | cytosol | 2.4.2.1 | (HMPREF9513_RS16905 or HMPREF9513_RS16910) or (WP_002356180.1 or WP_002359338.1) | -
Purine-Nucleoside Phosphorylase (Deoxyguanosine) | Deoxyguanosine + phosphate <=> 2-Deoxy-D-ribose 1-phosphate + Guanine | cytosol | 2.4.2.1, 2.4.2.4 | (HMPREF9513_RS16910 or HMPREF9513_RS16905) or (WP_002359338.1 or WP_002356180.1) | -
Guanine Deaminase | Guanine + H2O + H+ => Ammonium + Xanthine | cytosol | 3.5.4.3 | WP_002376716.1 or (HMPREF9513_RS16845 or WP_002356163.1) | -
Xanthine hydrolysis | H2O + Xanthine <=> 5-Ureido-4-imidazole carboxylate + H+ | cytosol | - | HMPREF9513_RS08350 or HMPREF9513_RS17570 or WP_002409917.1 | -
5-Ureido-4-imidazole carboxylate hydrolase | 5-Ureido-4-imidazole carboxylate + H2O + 2 H+ <=> 4-Amino-5-imidazolecarboxylic acid + CO2 + Ammonium | cytosol | - | WP_002389693.1 or HMPREF9513_RS11200 | -
xanthine phosphoribosyltransferase | 5-Phospho-alpha-D-ribose 1-diphosphate + Xanthine => Diphosphate + Xanthosine 5-phosphate | cytosol | 2.4.2.22, 2.4.2.8 | HMPREF9513_RS17265 or (HMPREF9513_RS12960 or WP_002356804.1) | -
Xanthine:NAD+ Oxidoreductase | H2O + NAD+ + Xanthine => H+ + NADH + Urate | cytosol | 1.17.1.4 | unknown gene and HMPREF9513_RS12045 and HMPREF9513_RS12045 | -
Urate-3-ribonucleoside:orthophosphate D-ribosyltransferase | phosphate + Urate-3-ribonucleoside <=> alpha-D-Ribose 1-phosphate + Urate | cytosol | - | WP_025188278.1 or HMPREF9513_RS16855 | -
Purine nucleoside:orthophosphate ribosyltransferase | Nebularine + phosphate <=> Purine + alpha-D-Ribose 1-phosphate | cytosol | - | WP_002359338.1 or WP_002356180.1 | -
Purine-Nucleoside Phosphorylase (Guanosine) | Guanosine + phosphate <=> Guanine + alpha-D-Ribose 1-phosphate | cytosol | 2.4.2.1, 2.4.2.15 | (HMPREF9513_RS16910 or HMPREF9513_RS16905) or (WP_002359338.1 or WP_002356180.1) | -
adenosine hydrolase | Adenosine + H2O => Adenine + D-ribose | cytosol | 3.2.2.8 | WP_002409636.1 or HMPREF9513_RS13495 | -
N-Formiminoglycine hydroxylase | N-Formimidoylglycine <=> 4-Imidazolone + H2O + H+ | cytosol | - | HMPREF9513_RS08350 or WP_002409917.1 or HMPREF9513_RS17570 | -
5-Nucleotidase (IMP) | H2O + IMP => Inosine + phosphate | cytosol | 3.1.3.5, 3.1.3.99 | WP_002386325.1 | -
Ureidoglycine aminohydrolase | H2O + Ureidoglycine <=> Ammonium + (-)-Ureidoglycolate | cytosol | 3.5.3.26 | HMPREF9513_RS11200 or WP_002389693.1 | -
ureidoglycolate dehydrogenase | NAD+ + (-)-Ureidoglycolate => H+ + NADH + Oxalureate | cytosol | 1.1.1.154 | WP_010708246.1 or WP_010708246.1 | -
(S)-urdglyc[c]:nad[c]P+ oxidoreductase | NADP+ + (-)-Ureidoglycolate <=> H+ + NADPH + Oxalureate | cytosol | 1.1.1.154 | WP_010708246.1 or WP_010708246.1 | -

Subsystem: Purine catabolism